AGORA2 Staphylococcus aureus M0171: Vitamin B12 metabolism
Organism: Staphylococcus aureus M0171
11 reactions and 3 genes.

- ATP + Cobinamide + H+ <-> Adenosyl cobinamide + triphosphate(5-) in the cytosol. Cobinamide adenyltransferase (EC 2.5.1.17), no gene assigned. MetaNetX MNXR81868.
- Adenosyl cobinamide + ATP -> Adenosyl cobinamide phosphate + ADP + H+ in the cytosol. Adenosyl cobinamide kinase (EC 2.7.1.156), no gene assigned. MetaNetX MNXR81559.
- Adenosyl cobinamide phosphate + GTP + H+ -> Adenosine-GDP-cobinamide + Diphosphate in the cytosol. Adenosyl cobinamide phosphate guanyltransferase (EC 2.7.1.156), no gene assigned. MetaNetX MNXR356.
- Adenosine-GDP-cobinamide + N1-(alpha-D-ribosyl)-5,6-dimethylbenzimidazole -> Adenosylcobalamin + GMP + H+ in the cytosol. Adenosylcobalamin 5-phosphate synthase (EC 3.1.3.73), no gene assigned. MetaNetX MNXR81563.
- ATP + Cob(I)alamin + H+ <-> Adenosylcobalamin + triphosphate(5-) in the cytosol. cob(I)alamin adenosyltransferase (EC 2.5.1.17), no gene assigned. MetaNetX MNXR81874.
- 2 S-Adenosyl-L-methionine + Coproporphyrinogen III -> 2 CO2 + 2 5-Deoxyadenosine + 2 L-methionine + Protoporphyrinogen IX in the cytosol. Oxygen Independent coproporphyrinogen-III oxidase (EC 1.3.99.22), no gene assigned. MetaNetX MNXR1273.
- N1-(5-Phospho-alpha-D-ribosyl)-5,6-dimethylbenzimidazole + H2O -> phosphate + N1-(alpha-D-ribosyl)-5,6-dimethylbenzimidazole in the cytosol. alpha-ribazole 5-phosphate phosphatase (EC 3.1.3.-), no gene assigned. MetaNetX MNXR4671.
- S-Adenosyl-L-methionine + Uroporphyrinogen III <-> S-Adenosyl-L-homocysteine + H+ + Precorrin 1 in the cytosol. S adenosyl L methionine uroporphyrinogen III C methyltransferase, encoded by B953_RS05450. MetaNetX MNXR5475.
- S-Adenosyl-L-methionine + Precorrin 1 <-> S-Adenosyl-L-homocysteine + dihydrosirohydrochlorin in the cytosol. S adenosyl L methionine precorrin 1 C methyltransferase, encoded by B953_RS05450. MetaNetX MNXR6043.
- dihydrosirohydrochlorin + NAD+ -> H+ + NADH + sirohydrochlorin in the cytosol. sirohydrochlorin dehydrogenase (NAD) (EC 1.3.1.76, 2.1.1.107), encoded by 1224920.3.262_2.peg or 1224920.3.477_1.peg. MetaNetX MNXR69898.
- Fe2+ + sirohydrochlorin -> 3 H+ + Siroheme in the cytosol. sirohydrochlorin ferrochelatase (EC 2.1.1.107, 1.3.1.76, 4.99.1.4), no gene assigned. MetaNetX MNXR69900.